Cardiolipin Biosynthesis CL(15:0/15:0/16:1(9Z)/22:1(11Z)) (SMP0010583, PW011441)

Organism: Saccharomyces cerevisiae
Category: Metabolic

Description
The biosynthesis of cardiolipin (CL) begins in the endoplasmic reticulum. Glycerone phosphate interacts with an NADPH resulting in the release of NADP and glycerol 3-phosphate. Glycerol 3-phosphate reacts with glycerol-3-phosphate O-acyltransferase resulting in the release of 1-acyl-sn-glycerol 3-phosphate (lysophosphatidic acid or LysoPA). The resulting compound reacts with an acyl-CoA via lysophosphatidate acyltransferase, resulting in the release of a phosphatidic acid (PA or 1,2-diacyl-sn-glycerol 3-phosphate). Phosphatidic acid is transported to the mitochondrial outer membrane. Once in, it gets transported into the mitochondrial inner membrane. The phosphatidic acid reacts with cytidine triphosphate through a phosphatidate cytidyltransferase resulting in the release of a CDP-diacylglycerol (CDP-DG). The resulting compound reacts with a glycerol 3-phosphate through a CDP-diacylglycerol-glycerol-3-phosphate 3-phosphatidyltransferase resulting in the release of cytidine monophosphate and phosphatidylglycerophosphate (PGP). PGP reacts with phosphatidylglycerophosphatase GEP4 resulting in the release of phosphatidylglycerol (PG). PG reacts with a CDP-DG through a cardiolipin synthase resulting in the release of CL and cytidine monophosphate. Cardiolipin remodelling begins with the removal of an acyl chain to form 1-monolysocardiolipin (1-MLCL) via the lipase Cld1p. This is followed by the enzyme Taz1p transferring an acyl chain from a phospholipid (e.g. phosphatidylcholine) to reform cardiolipin.

Reactions
1. Hydrogen Ion + Glycerone phosphate + NADPH => NADP + Glycerol 3-phosphate
2. (2E)-Hexadecenoyl-CoA + Glycerol 3-phosphate => Coenzyme A + 1-palmitoylglycerol 3-phosphate; catalyst: Glycerol-3-phosphate O-acyltransferase (GPT2, SCT1)
3. Palmityl-CoA + 1-palmitoylglycerol 3-phosphate => Coenzyme A + PA(15:0/15:0); catalyst: oleoyl-CoA: lysophosphatidate acyltransferase (LOA1, ALE1, TGL4, SLC1, TGL5)
4. Transport: PA(15:0/15:0) [Mitochondrial Outer Membrane] => PA(15:0/15:0) [Inner Membrane]; transporter: Ups1/Mdm35p heterodimer (UPS1, MDM35)
5. Transport: PA(15:0/15:0) [Endoplasmic Reticulum] => PA(15:0/15:0) [Mitochondrial Outer Membrane]; transporter: ERMES COMPLEX (MMM1, MDM12, MDM10, MDM34)
6. Cytidine triphosphate + Hydrogen Ion + PA(15:0/15:0) => CDP-DG(15:0/15:0) + Pyrophosphate; catalyst: Phosphatidate cytidylyltransferase (CDS1, TAM41); EC 2.7.7.41
7. CDP-DG(15:0/15:0) + Glycerol 3-phosphate => Cytidine monophosphate + PGP(15:0/15:0) + Hydrogen Ion; catalyst: CDP-diacylglycerol--glycerol-3-phosphate 3-phosphatidyltransferase (PGS1); EC 2.7.8.5
8. Water + PGP(15:0/15:0) => PG(15:0/15:0) + Phosphate; catalyst: Phosphatidylglycerophosphatase GEP4, mitochondrial (GEP4); EC 3.1.3.27
9. PG(15:0/15:0) + CDP-DG(16:0/16:0) => Cytidine monophosphate + CL(15:0/15:0/16:1(9Z)/22:1(11Z)) + Hydrogen Ion; catalyst: Cardiolipin synthase (CMP-forming) (CRD1); EC 2.7.8.41
10. CL(15:0/15:0/16:1(9Z)/22:1(11Z)) => CL(15:0/15:0/16:1(9Z)/22:1(11Z)) (the change is not specified)
11. CL(15:0/15:0/16:1(9Z)/22:1(11Z)) => 1-MLCL(0:0/15:0/15:0/16:1(9Z)); catalyst: lipase Cldp1 (CENPK1137D_3078)
12. 1-MLCL(0:0/15:0/15:0/16:1(9Z)) => 2-MLCL(15:0/15:0/16:1(9Z)/0:0)
13. 2-MLCL(15:0/15:0/16:1(9Z)/0:0) => 2-MLCL(15:0/15:0/16:1(9Z)/0:0) (the change is not specified)
14. 2-MLCL(15:0/15:0/16:1(9Z)/0:0) => CL(15:0/15:0/16:1(9Z)/22:1(11Z)); catalyst: transacylase Taz1p (CENPK1137D_1833)

Proteins
Glycerol-3-phosphate O-acyltransferase 2 (GPT2, P36148); Glycerol-3-phosphate O-acyltransferase 1 (SCT1, P32784); acyl-CoA:lyso-phospholipid acyltransferase (ALE1, Q08548); Probable 1-acyl-sn-glycerol-3-phosphate acyltransferase (SLC1, P33333); Lipase 4 (TGL4, P36165); Lysophosphatidic acid:oleoyl-CoA acyltransferase 1 (LOA1, Q06508); Lipase 5 (TGL5, Q12043); CDP-diacylglycerol--glycerol-3-phosphate 3-phosphatidyltransferase (PGS1, P25578); Phosphatidate cytidylyltransferase, mitochondrial (TAM41, P53230); Phosphatidylglycerophosphatase GEP4, mitochondrial (GEP4, P38812); Protein UPS1, mitochondrial (UPS1, Q05776); Mitochondrial distribution and morphology protein 34 (MDM34, P53083); Phosphatidate cytidylyltransferase (CDS1, P38221); Mitochondrial distribution and morphology protein 35 (MDM35, O60200); Maintenance of mitochondrial morphology protein 1 (MMM1, P41800); Mitochondrial distribution and morphology protein 10 (MDM10, P18409); Mitochondrial distribution and morphology protein 12 (MDM12, Q92328); Cardiolipin synthase (CMP-forming) (CRD1, Q07560); lipase Cldp1 (CENPK1137D_3078, N1P9W4); transacylase Taz1p (CENPK1137D_1833, N1NWI7)

Metabolites
(2E)-Hexadecenoyl-CoA; 1-MLCL(0:0/15:0/15:0/16:1(9Z)); 1-palmitoylglycerol 3-phosphate; 2-MLCL(15:0/15:0/16:1(9Z)/0:0); CDP-DG(15:0/15:0); CDP-DG(16:0/16:0); CL(15:0/15:0/16:1(9Z)/22:1(11Z)); Coenzyme A; Cytidine monophosphate; Cytidine triphosphate; Glycerol 3-phosphate; Glycerone phosphate; Hydrogen Ion; NADP; NADPH; PA(15:0/15:0); PG(15:0/15:0); PGP(15:0/15:0); Palmityl-CoA; Phosphate; Pyrophosphate; Water